A KEGG organism pathway
Organism: Tepidibacter hydrothermalis (Prokaryotes > Bacteria > Clostridia > Tepidibacter) (part 2 of 2)
Derived from the reference map by orthology, which does not show that the pathway is active here.

Further reactions
- Acetyl-CoA <=> Malonyl-CoA. ATP + Acetyl-CoA + HCO3- <=> ADP + Orthophosphate + Malonyl-CoA (R00742, EC 6.4.1.2). Catalysed by acetyl-CoA carboxylase, biotin carboxylase subunit: accC (P4S50_08630); acetyl-CoA carboxylase carboxyl transferase subunit alpha: P4S50_08620; acetyl-CoA carboxylase carboxyl transferase subunit beta: accD (P4S50_08625); acetyl-CoA carboxylase biotin carboxyl carrier protein: accB (P4S50_08635).
- Malonyl-CoA <=> Dodecanoyl-[acyl-carrier protein]. Malonyl-CoA + Acetyl-CoA <=> Dodecanoyl-[acyl-carrier protein] (R11671). Catalysed by 3-oxoacyl-[acyl-carrier protein] reductase: fabG (P4S50_11790); [acyl-carrier-protein] S-malonyltransferase: fabD.
- L-Aspartate <=> Oxaloacetate. L-Aspartate + 2-Oxoglutarate <=> Oxaloacetate + L-Glutamate (R00355, EC 2.6.1.1). Catalysed by aspartate aminotransferase: P4S50_08355, P4S50_08600, P4S50_17315.
- Phosphoenolpyruvate + Glycerone <=> Pyruvate + Glycerone phosphate (R01012, EC 2.7.1.121). Catalysed by phosphoenolpyruvate---glycerone phosphotransferase subunit DhaK: dhaK (P4S50_11090).
- Pyruvate <=> Phosphoenolpyruvate. ATP + Pyruvate <=> ADP + Phosphoenolpyruvate (R00200, EC 2.7.1.40). Catalysed by pyruvate kinase: pyk (P4S50_01785).
- Pyruvate <=> Acetyl-CoA. Pyruvate + CoA + NAD+ <=> Acetyl-CoA + CO2 + NADH + H+ (R00209, EC 1.2.1.104). Catalysed by dihydrolipoyl dehydrogenase: lpdA, P4S50_13300.
- Pyruvate <=> Acetyl-CoA. 2 Reduced ferredoxin + Acetyl-CoA + CO2 + 2 H+ <=> 2 Oxidized ferredoxin + Pyruvate + CoA (R01196, EC 1.2.7.1, 1.2.7.11). Catalysed by 2-oxoglutarate/2-oxoacid ferredoxin oxidoreductase subunit alpha: P4S50_08695, P4S50_17195; 2-oxoglutarate/2-oxoacid ferredoxin oxidoreductase subunit beta: P4S50_08690, P4S50_17190; pyruvate-ferredoxin/flavodoxin oxidoreductase: nifJ (P4S50_12405).
- 3,4-Dihydroxy-L-phenylalanine <=> Dopamine. 3,4-Dihydroxy-L-phenylalanine <=> Dopamine + CO2 (R02080, EC 4.1.1.28). Catalysed by aromatic-L-amino-acid/L-tryptophan decarboxylase: P4S50_05370.
- Dopamine <=> 3,4-Dihydroxyphenylacetaldehyde. Dopamine + H2O + Oxygen <=> 3,4-Dihydroxyphenylacetaldehyde + Ammonia + Hydrogen peroxide (R04300, EC 1.4.3.4). Catalysed by monoamine oxidase: P4S50_13570.
- L-Tyrosine <=> 3-(4-Hydroxyphenyl)pyruvate. L-Tyrosine + 2-Oxoglutarate <=> 3-(4-Hydroxyphenyl)pyruvate + L-Glutamate (R00734, EC 2.6.1.1, 2.6.1.9). Catalysed by aspartate aminotransferase: P4S50_08355, P4S50_08600, P4S50_17315; histidinol-phosphate aminotransferase: hisC.
- L-Tyrosine <=> Tyramine. L-Tyrosine <=> Tyramine + CO2 (R00736, EC 4.1.1.28). Catalysed by aromatic-L-amino-acid/L-tryptophan decarboxylase: P4S50_05370.
- Dimethylallyl diphosphate <=> tRNA containing 6-isopentenyladenosine. Dimethylallyl diphosphate + tRNA adenine <=> Diphosphate + tRNA containing 6-isopentenyladenosine (R01122, EC 2.5.1.75). Catalysed by tRNA dimethylallyltransferase: miaA (P4S50_08125).
- Dimethylallyl diphosphate <=> 1-Hydroxy-2-methyl-2-butenyl 4-diphosphate. Dimethylallyl diphosphate + 2 Oxidized ferredoxin + H2O <=> 1-Hydroxy-2-methyl-2-butenyl 4-diphosphate + 2 Reduced ferredoxin + 2 H+ (R08210, EC 1.17.7.4). Catalysed by 4-hydroxy-3-methylbut-2-en-1-yl diphosphate reductase: P4S50_08650.
- Menaquinone <=> Menaquinol. Menaquinone + H+ + NADH <=> Menaquinol + NAD+ (R02964, EC 1.6.5.2). Catalysed by NAD(P)H dehydrogenase (quinone): wrbA (P4S50_07530), P4S50_11050.
- 2,3-Dihydroxybenzoate <=> Enterochelin. 6 ATP + 3 2,3-Dihydroxybenzoate + 3 L-Serine <=> Enterochelin + 6 AMP + 6 Diphosphate (R07644, EC 6.3.2.14). Catalysed by 2,3-dihydroxybenzoate---[aryl-carrier protein] ligase: P4S50_07135.
- Isochorismate <=> Salicylate. Isochorismate <=> Salicylate + Pyruvate (R06602, EC 4.2.99.21). Catalysed by salicylate synthetase: P4S50_07115.
- Phylloquinol <=> Phylloquinone. Phylloquinone + NADH + H+ <=> Phylloquinol + NAD+ (R03816, EC 1.6.5.2). Catalysed by NAD(P)H dehydrogenase (quinone): wrbA, P4S50_11050.
- 2-Oxoglutarate <=> Succinyl-CoA. 2 Reduced ferredoxin + Succinyl-CoA + CO2 + 2 H+ <=> 2 Oxidized ferredoxin + 2-Oxoglutarate + CoA (R01197, EC 1.2.7.11, 1.2.7.3). Catalysed by 2-oxoglutarate/2-oxoacid ferredoxin oxidoreductase subunit alpha: P4S50_08695, P4S50_17195; 2-oxoglutarate/2-oxoacid ferredoxin oxidoreductase subunit beta: P4S50_08690, P4S50_17190; 2-oxoglutarate ferredoxin oxidoreductase subunit delta: P4S50_08700, P4S50_17200; 2-oxoglutarate ferredoxin oxidoreductase subunit gamma: P4S50_08685, P4S50_17185.
- 2-Oxoglutarate <=> Succinyl-CoA. 2-Oxoglutarate + CoA + NAD+ <=> Succinyl-CoA + CO2 + NADH + H+ (R08549, EC 1.2.1.105). Catalysed by dihydrolipoyl dehydrogenase: lpdA, P4S50_13300.
- L-Glutamate <=> 2-Oxoglutarate. 2 L-Glutamate + NADP+ <=> L-Glutamine + 2-Oxoglutarate + NADPH + H+ (R00114, EC 1.4.1.13). Catalysed by glutamate synthase (NADPH) small chain: P4S50_13940.
- L-Glutamate <=> N-Acetyl-L-glutamate. Acetyl-CoA + L-Glutamate <=> CoA + N-Acetyl-L-glutamate (R00259, EC 2.3.1.1). Catalysed by glutamate N-acetyltransferase / amino-acid N-acetyltransferase: argJ (P4S50_09535).
- N-Acetyl-L-glutamate <=> N-Acetyl-L-glutamate 5-phosphate. ATP + N-Acetyl-L-glutamate <=> ADP + N-Acetyl-L-glutamate 5-phosphate (R02649, EC 2.7.2.8). Catalysed by acetylglutamate kinase: argB (P4S50_09525).
- Uroporphyrinogen I <=> Coproporphyrinogen I. Uroporphyrinogen I <=> Coproporphyrinogen I + 4 CO2 (R04972, EC 4.1.1.37). Catalysed by uroporphyrinogen decarboxylase: P4S50_04290.
- 3-Phospho-D-glycerate <=> 3-Phospho-D-glyceroyl phosphate. ATP + 3-Phospho-D-glycerate <=> ADP + 3-Phospho-D-glyceroyl phosphate (R01512, EC 2.7.2.3). Catalysed by phosphoglycerate kinase: P4S50_04110.
- 3-Phospho-D-glycerate <=> 3-Phosphonooxypyruvate. 3-Phospho-D-glycerate + NAD+ <=> 3-Phosphonooxypyruvate + NADH + H+ (R01513, EC 1.1.1.95). Catalysed by D-3-phosphoglycerate dehydrogenase / 2-oxoglutarate reductase: serA (P4S50_13015).
- L-Serine <=> Pyruvate. L-Serine <=> Pyruvate + Ammonia (R00220, EC 4.3.1.17, 4.3.1.19). Catalysed by L-serine dehydratase: sdaAB (P4S50_05535), sdaAA (P4S50_05540), P4S50_14110; threonine dehydratase: P4S50_03440, ilvA (P4S50_05525).
- L-Serine <=> O-Phospho-L-serine. O-Phospho-L-serine + H2O <=> L-Serine + Orthophosphate (R00582, EC 3.1.3.3). Catalysed by phosphoserine phosphatase: P4S50_08300, P4S50_08675.
- L-Cystathionine <=> L-Homocysteine. L-Cystathionine + H2O <=> L-Homocysteine + Ammonia + Pyruvate (R01286, EC 4.4.1.13). Catalysed by cysteine-S-conjugate beta-lyase: P4S50_01060, P4S50_03225, P4S50_14695.
- L-Homocysteine <=> L-Methionine. 5-Methyltetrahydrofolate + L-Homocysteine <=> Tetrahydrofolate + L-Methionine (R00946, EC 2.1.1.13). Catalysed by 5-methyltetrahydrofolate--homocysteine methyltransferase: P4S50_15625, P4S50_16280.
- 2-Oxo-5-methylthiopentanoic acid <=> Homomethionine. 2-Oxo-5-methylthiopentanoic acid + L-Amino acid <=> Homomethionine + 2-Oxo acid (R08622, EC 2.6.1.-). Catalysed by branched-chain amino acid aminotransferase: P4S50_08465.
- 2-Phospho-D-glycerate <=> Phosphoenolpyruvate. 2-Phospho-D-glycerate <=> Phosphoenolpyruvate + H2O (R00658, EC 4.2.1.11). Catalysed by enolase 1/2/3: eno (P4S50_04125).
- 2-Phospho-D-glycerate <=> 3-Phospho-D-glycerate (R01518, EC 5.4.2.12). Catalysed by 2,3-bisphosphoglycerate-independent phosphoglycerate mutase: gpmI (P4S50_04120).
- Ammonia <=> Carbamoyl phosphate. ATP + Ammonia + HCO3- <=> ADP + Carbamoyl phosphate + H2O (R00150, EC 2.7.2.2). Catalysed by carbamate kinase: arcC (P4S50_17515).
- Ammonia <=> L-Glutamine. L-Glutamine + H2O <=> L-Glutamate + Ammonia (R00256, EC 3.5.1.2, 6.3.5.5). Catalysed by glutaminase: glsA (P4S50_14420); carbamoyl-phosphate synthase large subunit: carB; carbamoyl-phosphate synthase small subunit: carA.
- L-Proline <=> (S)-1-Pyrroline-5-carboxylate. L-Proline + NAD+ <=> (S)-1-Pyrroline-5-carboxylate + NADH + H+ (R01248, EC 1.5.1.2). Catalysed by pyrroline-5-carboxylate reductase: proC (P4S50_08740).
- L-Proline <=> (S)-1-Pyrroline-5-carboxylate. L-Proline + NADP+ <=> (S)-1-Pyrroline-5-carboxylate + NADPH + H+ (R01251, EC 1.5.1.2). Catalysed by pyrroline-5-carboxylate reductase: proC.
- ATP + Glycerol <=> ADP + sn-Glycerol 3-phosphate (R00847, EC 2.7.1.30). Catalysed by glycerol kinase: glpK (P4S50_16715).
- ADP <=> ATP. ATP + H2O <=> ADP + Orthophosphate (R00086, EC 3.6.1.15). Catalysed by nucleoside-triphosphatase: P4S50_15150.
- Links Triacylglycerol and 1,2-Diacyl-sn-glycerol. Triacylglycerol + H2O <=> 1,2-Diacyl-sn-glycerol + Fatty acid (R02250, EC 3.1.1.3). Catalysed by triacylglycerol lipase: P4S50_00465.
- Phosphatidate <=> CDP-diacylglycerol. CTP + Phosphatidate <=> Diphosphate + CDP-diacylglycerol (R01799, EC 2.7.7.41). Catalysed by phosphatidate cytidylyltransferase: P4S50_06450.
- Phosphatidate <=> 1-Acyl-sn-glycerol 3-phosphate. Phosphatidate + CoA <=> 1-Acyl-sn-glycerol 3-phosphate + Acyl-CoA (R02241, EC 2.3.1.51). Catalysed by 1-acyl-sn-glycerol-3-phosphate acyltransferase: P4S50_08655, P4S50_09350.
- Phosphatidylcholine <=> 1,2-Diacyl-sn-glycerol. Phosphatidylcholine + H2O <=> 1,2-Diacyl-sn-glycerol + Choline phosphate (R01312, EC 3.1.4.3). Catalysed by phospholipase C: P4S50_19730.
- 1,2-Diacyl-sn-glycerol <=> Phosphatidate. ATP + 1,2-Diacyl-sn-glycerol <=> ADP + Phosphatidate (R02240, EC 2.7.1.107). Catalysed by diacylglycerol kinase (ATP): P4S50_05910.
- Phosphatidylethanolamine <=> 1,2-Diacyl-sn-glycerol. Phosphatidylethanolamine + H2O <=> 1,2-Diacyl-sn-glycerol + Ethanolamine phosphate (R02052, EC 3.1.4.3). Catalysed by phospholipase C: P4S50_19730.
- N-Acetyl-L-glutamate 5-semialdehyde <=> N-Acetyl-L-glutamate 5-phosphate. N-Acetyl-L-glutamate 5-semialdehyde + Orthophosphate + NADP+ <=> N-Acetyl-L-glutamate 5-phosphate + NADPH + H+ (R03443, EC 1.2.1.38). Catalysed by N-acetyl-gamma-glutamyl-phosphate reductase: argC (P4S50_09530).
- S-Adenosylmethioninamine + Putrescine <=> Spermidine. S-Adenosylmethioninamine + Putrescine <=> 5'-Methylthioadenosine + Spermidine (R01920, EC 2.5.1.16). Catalysed by spermidine synthase: speE (P4S50_17735).
- sn-Glycerol 3-phosphate <=> Glycerone phosphate. sn-Glycerol 3-phosphate + NAD+ <=> Glycerone phosphate + NADH + H+ (R00842, EC 1.1.1.94). Catalysed by glycerol-3-phosphate dehydrogenase (NAD(P)+): P4S50_12130.
- sn-Glycerol 3-phosphate <=> Glycerone phosphate. sn-Glycerol 3-phosphate + NADP+ <=> Glycerone phosphate + NADPH + H+ (R00844, EC 1.1.1.94). Catalysed by glycerol-3-phosphate dehydrogenase (NAD(P)+): P4S50_12130.
- sn-Glycerol 3-phosphate <=> Glycerone phosphate. sn-Glycerol 3-phosphate + FAD <=> Glycerone phosphate + FADH2 (R00848, EC 1.1.5.3). Catalysed by glycerol-3-phosphate dehydrogenase: P4S50_16710, P4S50_19635.
- sn-Glycerol 3-phosphate <=> 1-Acyl-sn-glycerol 3-phosphate. Acyl phosphate + sn-Glycerol 3-phosphate <=> 1-Acyl-sn-glycerol 3-phosphate + Orthophosphate (R12241, EC 2.3.1.275). Catalysed by acyl phosphate:glycerol-3-phosphate acyltransferase: plsY (P4S50_12135).
- D-Ribulose 5-phosphate <=> D-Xylulose 5-phosphate (R01529, EC 5.1.3.1). Catalysed by ribulose-phosphate 3-epimerase: rpe (P4S50_11930).
- D-Fructose 6-phosphate <=> D-Fructose 1,6-bisphosphate. ATP + D-Fructose 6-phosphate <=> ADP + D-Fructose 1,6-bisphosphate (R00756, EC 2.7.1.11). Catalysed by 6-phosphofructokinase 1: pfkA (P4S50_01780).
- D-Fructose 1,6-bisphosphate <=> Glycerone phosphate + D-Glyceraldehyde 3-phosphate (R01068, EC 4.1.2.13). Catalysed by fructose-bisphosphate aldolase, class II: fba (P4S50_15565), fba (P4S50_15570).
- D-Glyceraldehyde 3-phosphate <=> Glycerone phosphate (R01015, EC 5.3.1.1). Catalysed by triosephosphate isomerase (TIM): tpiA (P4S50_04115).
- D-Glyceraldehyde 3-phosphate <=> 3-Phospho-D-glyceroyl phosphate. D-Glyceraldehyde 3-phosphate + Orthophosphate + NAD+ <=> 3-Phospho-D-glyceroyl phosphate + NADH + H+ (R01061, EC 1.2.1.12). Catalysed by glyceraldehyde 3-phosphate dehydrogenase (phosphorylating): gap (P4S50_04105), gap (P4S50_10755).
- D-Glyceraldehyde 3-phosphate + D-Fructose 6-phosphate <=> D-Erythrose 4-phosphate + D-Xylulose 5-phosphate. D-Fructose 6-phosphate + D-Glyceraldehyde 3-phosphate <=> D-Erythrose 4-phosphate + D-Xylulose 5-phosphate (R01067, EC 2.2.1.1). Catalysed by transketolase: P4S50_00785, P4S50_00790.
- D-Glyceraldehyde 3-phosphate + Sedoheptulose 7-phosphate <=> D-Xylulose 5-phosphate + D-Ribose 5-phosphate. Sedoheptulose 7-phosphate + D-Glyceraldehyde 3-phosphate <=> D-Ribose 5-phosphate + D-Xylulose 5-phosphate (R01641, EC 2.2.1.1). Catalysed by transketolase: P4S50_00785, P4S50_00790.
- D-Ribose 5-phosphate <=> 5-Phospho-alpha-D-ribose 1-diphosphate. ATP + D-Ribose 5-phosphate <=> AMP + 5-Phospho-alpha-D-ribose 1-diphosphate (R01049, EC 2.7.6.1). Catalysed by ribose-phosphate pyrophosphokinase: P4S50_19860.
- D-Ribose 5-phosphate <=> D-Ribulose 5-phosphate (R01056, EC 5.3.1.6). Catalysed by ribose 5-phosphate isomerase B: rpiB (P4S50_00550).
- D-Glyceraldehyde 3-phosphate + Sedoheptulose 7-phosphate <=> D-Erythrose 4-phosphate + D-Fructose 6-phosphate. Sedoheptulose 7-phosphate + D-Glyceraldehyde 3-phosphate <=> D-Erythrose 4-phosphate + D-Fructose 6-phosphate (R08575, EC 2.2.1.2). Catalysed by transaldolase: fsa (P4S50_00450).
- D-Fructose 6-phosphate <=> D-Fructose 1,6-bisphosphate. D-Fructose 1,6-bisphosphate + H2O <=> D-Fructose 6-phosphate + Orthophosphate (R00762, EC 3.1.3.11). Catalysed by fructose-1,6-bisphosphatase II: glpX (P4S50_00485), glpX (P4S50_00490).
- L-2-Aminoadipate <=> 2-Oxoadipate. L-2-Aminoadipate + 2-Oxoglutarate <=> 2-Oxoadipate + L-Glutamate (R01939, EC 2.6.1.39). Catalysed by 2-aminoadipate transaminase: P4S50_18245.
- 2-Oxoadipate <=> Glutaryl-CoA. 2-Oxoadipate + CoA + NAD+ <=> Glutaryl-CoA + CO2 + NADH + H+ (R01933, EC 1.2.1.-). Catalysed by dihydrolipoyl dehydrogenase: lpdA, P4S50_13300.
- S-Adenosyl-L-methionine <=> S-Adenosylmethioninamine. S-Adenosyl-L-methionine + H+ <=> S-Adenosylmethioninamine + CO2 (R00178, EC 4.1.1.50). Catalysed by S-adenosylmethionine decarboxylase: speD (P4S50_17740).
- L-Arginine <=> Urea + L-Ornithine. L-Arginine + H2O <=> L-Ornithine + Urea (R00551, EC 3.5.3.1). Catalysed by arginase: rocF (P4S50_16600).
- L-Arginine <=> L-Citrulline. L-Arginine + H2O <=> L-Citrulline + Ammonia (R00552, EC 3.5.3.6). Catalysed by arginine deiminase: arcA (P4S50_17525).
- L-Arginine <=> Agmatine. L-Arginine <=> Agmatine + CO2 (R00566, EC 4.1.1.19). Catalysed by arginine decarboxylase: P4S50_17745, P4S50_19560.
- Agmatine <=> Putrescine. Agmatine + H2O <=> Putrescine + Urea (R01157, EC 3.5.3.11). Catalysed by agmatinase: speB (P4S50_17730).
- Agmatine <=> N-Carbamoylputrescine. Agmatine + H2O <=> N-Carbamoylputrescine + Ammonia (R01416, EC 3.5.3.12). Catalysed by agmatine deiminase: P4S50_06890.
- Isocitrate <=> 2-Oxoglutarate. Isocitrate + NAD+ <=> 2-Oxoglutarate + CO2 + NADH + H+ (R00709, EC 1.1.1.41). Catalysed by isocitrate dehydrogenase (NAD+): P4S50_10700.
- (S)-Malate <=> Fumarate. (S)-Malate <=> Fumarate + H2O (R01082, EC 4.2.1.2). Catalysed by fumarate hydratase subunit alpha: P4S50_11405; fumarate hydratase subunit beta: P4S50_11400.
- D-Glucose 1-phosphate <=> alpha-D-Glucose 6-phosphate (R00959, EC 5.4.2.2). Catalysed by phosphoglucomutase: P4S50_00150.
- alpha-D-Glucose 6-phosphate <=> beta-D-Glucose 6-phosphate (R02739, EC 5.3.1.9). Catalysed by glucose-6-phosphate isomerase: P4S50_02985.
- 6-Phospho-D-gluconate <=> D-Ribulose 5-phosphate. 6-Phospho-D-gluconate + NADP+ <=> D-Ribulose 5-phosphate + CO2 + NADPH + H+ (R01528, EC 1.1.1.44). Catalysed by 6-phosphogluconate dehydrogenase: gndA (P4S50_13355).
- 6-Phospho-D-gluconate <=> D-Ribulose 5-phosphate. 6-Phospho-D-gluconate + NAD+ <=> D-Ribulose 5-phosphate + CO2 + NADH + H+ (R10221, EC 1.1.1.343). Catalysed by 6-phosphogluconate dehydrogenase: gndA.
- alpha-D-Glucose 6-phosphate <=> beta-D-Fructose 6-phosphate (R02740, EC 5.3.1.9). Catalysed by glucose-6-phosphate isomerase: P4S50_02985.
- alpha-D-Glucose 6-phosphate <=> D-Fructose 6-phosphate (R13199, EC 5.3.1.9). Catalysed by glucose-6-phosphate isomerase: P4S50_02985.
- D-Glucose 1-phosphate <=> D-Glucose 6-phosphate (R08639, EC 5.4.2.2). Catalysed by phosphoglucomutase: P4S50_00150.
- D-Glucose 6-phosphate <=> D-Glucose. ATP + D-Glucose <=> ADP + D-Glucose 6-phosphate (R00299, EC 2.7.1.2). Catalysed by glucokinase: P4S50_04960.
- D-Glucose 6-phosphate <=> D-Fructose 6-phosphate (R00771, EC 5.3.1.9). Catalysed by glucose-6-phosphate isomerase: P4S50_02985.
- L-Homoserine <=> O-Succinyl-L-homoserine. Succinyl-CoA + L-Homoserine <=> CoA + O-Succinyl-L-homoserine (R01777, EC 2.3.1.46). Catalysed by homoserine O-succinyltransferase/O-acetyltransferase: metA (P4S50_04570).
- Succinate <=> Succinyl-CoA. Succinyl-CoA + Acetate <=> Acetyl-CoA + Succinate (R10343, EC 2.8.3.18). Catalysed by succinyl-CoA:acetate CoA-transferase: P4S50_17410.
- L-Threonine <=> Glycine. L-Threonine <=> Glycine + Acetaldehyde (R00751, EC 4.1.2.48). Catalysed by threonine aldolase: P4S50_12650.
- L-Threonine <=> 2-Oxobutanoate. L-Threonine <=> 2-Oxobutanoate + Ammonia (R00996, EC 4.3.1.19). Catalysed by threonine dehydratase: P4S50_03440, ilvA.
- Aminofructose 6-phosphate <=> Iminoerythrose 4-phosphate. Aminofructose 6-phosphate + D-Ribose 5-phosphate <=> Iminoerythrose 4-phosphate + Sedoheptulose 7-phosphate (R06590, EC 2.2.1.1). Catalysed by transketolase: P4S50_00785, P4S50_00790.
- AMP <=> ADP. ATP + AMP <=> 2 ADP (R00127, EC 2.7.4.3). Catalysed by adenylate kinase: P4S50_19285.
- IMP <=> 1-(5'-Phosphoribosyl)-5-formamido-4-imidazolecarboxamide. IMP + H2O <=> 1-(5'-Phosphoribosyl)-5-formamido-4-imidazolecarboxamide (R01127, EC 3.5.4.10). Catalysed by phosphoribosylaminoimidazolecarboxamide formyltransferase / IMP cyclohydrolase: purH (P4S50_16405).
- IMP <=> Xanthosine 5'-phosphate. IMP + NAD+ + H2O <=> Xanthosine 5'-phosphate + NADH + H+ (R01130, EC 1.1.1.205). Catalysed by IMP dehydrogenase: guaB (P4S50_16585).
- Xanthosine 5'-phosphate <=> Xanthine. Xanthosine 5'-phosphate + Diphosphate <=> Xanthine + 5-Phospho-alpha-D-ribose 1-diphosphate (R02142, EC 2.4.2.22, 2.4.2.8). Catalysed by hypoxanthine phosphoribosyltransferase: hpt (P4S50_04025), hpt (P4S50_12505); xanthine phosphoribosyltransferase: P4S50_15045.
- Xanthosine 5'-phosphate <=> Xanthosine. Xanthosine 5'-phosphate + H2O <=> Xanthosine + Orthophosphate (R02719, EC 3.1.3.5). Catalysed by 5'-nucleotidase: P4S50_04995.
- Xanthosine <=> Xanthine. Xanthosine + Orthophosphate <=> Xanthine + alpha-D-Ribose 1-phosphate (R02297, EC 2.4.2.1). Catalysed by purine-nucleoside phosphorylase: P4S50_11505; purine-nucleoside phosphorylase: deoD (P4S50_11040); purine/pyrimidine-nucleoside phosphorylase: P4S50_08760.
- L-Asparagine <=> L-Aspartate. ATP + L-Aspartate + Ammonia <=> AMP + Diphosphate + L-Asparagine (R00483, EC 6.3.1.1). Catalysed by aspartate--ammonia ligase: asnA (P4S50_07800).
- L-Asparagine <=> L-Aspartate. L-Asparagine + H2O <=> L-Aspartate + Ammonia (R00485, EC 3.5.1.1). Catalysed by L-asparaginase: P4S50_13795.
- Ethanol <=> Acetaldehyde. Ethanol + NAD+ <=> Acetaldehyde + NADH + H+ (R00754, EC 1.1.1.1). Catalysed by alcohol dehydrogenase: P4S50_18880.
- 5-Phosphoribosylamine <=> 5-Phospho-alpha-D-ribose 1-diphosphate. 5-Phosphoribosylamine + Diphosphate + L-Glutamate <=> L-Glutamine + 5-Phospho-alpha-D-ribose 1-diphosphate + H2O (R01072, EC 2.4.2.14). Catalysed by amidophosphoribosyltransferase: purF (P4S50_16420).
- L-Leucine <=> 4-Methyl-2-oxopentanoate. L-Leucine + 2-Oxoglutarate <=> 4-Methyl-2-oxopentanoate + L-Glutamate (R01090, EC 2.6.1.42). Catalysed by branched-chain amino acid aminotransferase: P4S50_08465.
- Butanoyl-CoA <=> Crotonoyl-CoA. Butanoyl-CoA + FAD <=> FADH2 + Crotonoyl-CoA (R01175, EC 1.3.8.1). Catalysed by butyryl-CoA dehydrogenase: P4S50_14405, P4S50_18500.
- beta-D-Glucose <=> beta-D-Glucose 6-phosphate. ATP + beta-D-Glucose <=> ADP + beta-D-Glucose 6-phosphate (R01600, EC 2.7.1.2). Catalysed by glucokinase: P4S50_04960.
- Apo-[acyl-carrier protein] <=> Acyl-carrier protein. CoA + Apo-[acyl-carrier protein] <=> Adenosine 3',5'-bisphosphate + Acyl-carrier protein (R01625, EC 2.7.8.7). Catalysed by holo-[acyl-carrier protein] synthase: acpS (P4S50_00730).
- alpha-D-Glucose <=> alpha-D-Glucose 6-phosphate. ATP + alpha-D-Glucose <=> ADP + alpha-D-Glucose 6-phosphate (R01786, EC 2.7.1.2). Catalysed by glucokinase: P4S50_04960.
- N-Acetylornithine <=> N-Acetyl-L-glutamate 5-semialdehyde. N-Acetylornithine + 2-Oxoglutarate <=> N-Acetyl-L-glutamate 5-semialdehyde + L-Glutamate (R02283, EC 2.6.1.11). Catalysed by acetylornithine/N-succinyldiaminopimelate aminotransferase: P4S50_09515.
- N6-Acetyl-LL-2,6-diaminoheptanedioate <=> LL-2,6-Diaminoheptanedioate. N6-Acetyl-LL-2,6-diaminoheptanedioate + H2O <=> Acetate + LL-2,6-Diaminoheptanedioate (R02733, EC 3.5.1.47). Catalysed by N-acetyldiaminopimelate deacetylase: P4S50_04055.
- (S)-3-Hydroxybutanoyl-CoA <=> Crotonoyl-CoA. (S)-3-Hydroxybutanoyl-CoA <=> Crotonoyl-CoA + H2O (R03026, EC 4.2.1.150). Catalysed by short-chain-enoyl-CoA hydratase: P4S50_05170.
- (S)-2-Methylbutanoyl-CoA <=> 2-Methylbut-2-enoyl-CoA. (S)-2-Methylbutanoyl-CoA + Acceptor <=> 2-Methylbut-2-enoyl-CoA + Reduced acceptor (R03172, EC 1.3.8.1). Catalysed by butyryl-CoA dehydrogenase: P4S50_14405, P4S50_18500.
- 5-Phosphoribosylamine <=> 5'-Phosphoribosylglycinamide. ATP + 5-Phosphoribosylamine + Glycine <=> ADP + Orthophosphate + 5'-Phosphoribosylglycinamide (R04144, EC 6.3.4.13). Catalysed by phosphoribosylamine---glycine ligase: purD (P4S50_16400).
- 5'-Phosphoribosylglycinamide <=> 5'-Phosphoribosyl-N-formylglycinamide. 10-Formyltetrahydrofolate + 5'-Phosphoribosylglycinamide <=> Tetrahydrofolate + 5'-Phosphoribosyl-N-formylglycinamide (R04325, EC 2.1.2.2). Catalysed by phosphoribosylglycinamide formyltransferase 1: purN (P4S50_16410).
- 5'-Phosphoribosyl-N-formylglycinamide <=> 2-(Formamido)-N1-(5'-phosphoribosyl)acetamidine. ATP + 5'-Phosphoribosyl-N-formylglycinamide + L-Glutamine + H2O <=> ADP + Orthophosphate + 2-(Formamido)-N1-(5'-phosphoribosyl)acetamidine + L-Glutamate (R04463, EC 6.3.5.3). Catalysed by phosphoribosylformylglycinamidine synthase: P4S50_16395.
- 2-(Formamido)-N1-(5'-phosphoribosyl)acetamidine <=> Aminoimidazole ribotide. ATP + 2-(Formamido)-N1-(5'-phosphoribosyl)acetamidine <=> ADP + Orthophosphate + Aminoimidazole ribotide (R04208, EC 6.3.3.1). Catalysed by phosphoribosylformylglycinamidine cyclo-ligase: purM (P4S50_16415).
- 5-Carboxyamino-1-(5-phospho-D-ribosyl)imidazole <=> 1-(5-Phospho-D-ribosyl)-5-amino-4-imidazolecarboxylate (R07405, EC 5.4.99.18). Catalysed by 5-(carboxyamino)imidazole ribonucleotide mutase: purE (P4S50_16430).
- 1-(5-Phospho-D-ribosyl)-5-amino-4-imidazolecarboxylate <=> 1-(5'-Phosphoribosyl)-5-amino-4-(N-succinocarboxamide)-imidazole. ATP + 1-(5-Phospho-D-ribosyl)-5-amino-4-imidazolecarboxylate + L-Aspartate <=> ADP + Orthophosphate + 1-(5'-Phosphoribosyl)-5-amino-4-(N-succinocarboxamide)-imidazole (R04591, EC 6.3.2.6). Catalysed by phosphoribosylaminoimidazole-succinocarboxamide synthase: P4S50_16425.
- 1-(5'-Phosphoribosyl)-5-amino-4-(N-succinocarboxamide)-imidazole <=> 1-(5'-Phosphoribosyl)-5-amino-4-imidazolecarboxamide. 1-(5'-Phosphoribosyl)-5-amino-4-(N-succinocarboxamide)-imidazole <=> Fumarate + 1-(5'-Phosphoribosyl)-5-amino-4-imidazolecarboxamide (R04559, EC 4.3.2.2). Catalysed by adenylosuccinate lyase: purB (P4S50_08350).
- 1-(5'-Phosphoribosyl)-5-amino-4-imidazolecarboxamide <=> 1-(5'-Phosphoribosyl)-5-formamido-4-imidazolecarboxamide. 10-Formyltetrahydrofolate + 1-(5'-Phosphoribosyl)-5-amino-4-imidazolecarboxamide <=> Tetrahydrofolate + 1-(5'-Phosphoribosyl)-5-formamido-4-imidazolecarboxamide (R04560, EC 2.1.2.3). Catalysed by phosphoribosylaminoimidazolecarboxamide formyltransferase / IMP cyclohydrolase: purH.
- UDP-glucose <=> D-Glucose 1-phosphate. UTP + D-Glucose 1-phosphate <=> Diphosphate + UDP-glucose (R00289, EC 2.7.7.9). Catalysed by UTP--glucose-1-phosphate uridylyltransferase: galU (P4S50_00335), galU (P4S50_06090).
- Sucrose <=> D-Fructose. Sucrose + H2O <=> D-Fructose + D-Glucose (R00801, EC 3.2.1.20). Catalysed by alpha-glucosidase: P4S50_15720.
- Enzyme N6-(dihydrolipoyl)lysine + NAD+ <=> Enzyme N6-(lipoyl)lysine + NADH + H+ (R07618, EC 1.8.1.4). Catalysed by dihydrolipoyl dehydrogenase: lpdA, P4S50_13300.

Other genes on the map
- ppdK (P4S50_05970): pyruvate, phosphate dikinase [K01006; EC 2.7.9.1]
- plsX (P4S50_11810): phosphate acyltransferase PlsX [K03621; EC 2.3.1.274]

Name of this pathway: Biosynthesis of secondary metabolites - Tepidibacter hydrothermalis
KEGG pathway thyr01110

Modules complete in this genome
- Lysine biosynthesis, DAP aminotransferase pathway, aspartate => lysine (M00527)
- Shikimate pathway, phosphoenolpyruvate + erythrose-4P => chorismate (M00022)
- Histidine biosynthesis, PRPP => histidine (M00026)
- Threonine biosynthesis, aspartate => homoserine => threonine (M00018)
- dTDP-L-Rha biosynthesis, Glc-1P => dTDP-L-Rha (M00793)
